One subsystem of Lactobacillus coryniformis subsp coryniformis KCTC 3167 (ModelSEED/AGORA2_models), a genome-scale metabolic model of Loigolactobacillus coryniformis: 144 reactions and 111 genes.
The model file names no subsystems; reactions are grouped by the subsystem or pathway that their identifiers have in BiGG, VMH, KEGG or MetaCyc, so a group may be only a fragment of its pathway.

1. Demand for ATP, Cytosolic
   ATP + H2O -> ADP + H+ + phosphate  (cytoplasm)
   MetaNetX MNXR892

2. DNA replication
   -> DNA replication  (cytoplasm)
   Genes: LACCS_RS0106255 and LACCS_RS0106235 and LACCS_RS0103945 and LACCS_RS0106215 and LACCS_RS0102665 and unknown gene and LACCS_RS0103950 and LACCS_RS0106220 and LACCS_RS0108735 and LACCS_RS0103725 and LACCS_RS0102320 and LACCS_RS0103900 and unknown gene and LACCS_RS0103765 and LACCS_RS0107785 and LACCS_RS0107790 and LACCS_RS0103730 and LACCS_RS0109185 and LACCS_RS0109095 and (LACCS_RS0104360 or LACCS_RS0103990) and LACCS_RS0102290 and unknown gene and LACCS_RS0104025

3. Protein biosynthesis
   -> Protein biosynthesis  (cytoplasm)
   Genes: LACCS_RS0112200 and LACCS_RS0102165 and LACCS_RS0112240 and LACCS_RS0112255 and (LACCS_RS15430 or LACCS_RS0108930) and LACCS_RS0102835 and LACCS_RS15425 and LACCS_RS0107770 and LACCS_RS0112180 and LACCS_RS0103000 and LACCS_RS0102170 and LACCS_RS0109010 and LACCS_RS0107765 and LACCS_RS0106280 and LACCS_RS15375 and LACCS_RS0101515 and LACCS_RS0103025 and LACCS_RS0108755 and LACCS_RS0108740 and LACCS_RS0108870 and LACCS_RS0106250 and LACCS_RS0112140 and LACCS_RS0112275 and LACCS_RS0112205 and LACCS_RS0112135 and LACCS_RS0112165 and LACCS_RS0112315 and LACCS_RS0112740 and LACCS_RS0101490 and LACCS_RS0108320 and LACCS_RS0105875 and LACCS_RS0102655 and LACCS_RS0104110 and LACCS_RS0112250 and LACCS_RS0112245 and LACCS_RS0112300 and LACCS_RS0112290 and LACCS_RS0112260 and LACCS_RS0102660 and LACCS_RS0109135 and LACCS_RS0112295 and LACCS_RS0112265 and LACCS_RS0109100 and LACCS_RS0112285 and LACCS_RS0112210 and LACCS_RS0112270 and LACCS_RS0106260 and LACCS_RS0101645 and LACCS_RS0109000 and LACCS_RS0104030 and LACCS_RS0108750 and LACCS_RS0109220 and LACCS_RS0109680 and unknown gene and (LACCS_RS0111950 or LACCS_RS0112230) and LACCS_RS0112175 and LACCS_RS15315 and LACCS_RS0112220 and LACCS_RS0112320 and LACCS_RS0107760 and LACCS_RS0109240 and LACCS_RS0112750 and LACCS_RS0107190 and LACCS_RS0112745 and LACCS_RS0105815 and LACCS_RS0104105 and LACCS_RS0108865 and LACCS_RS0112680 and LACCS_RS0104075 and LACCS_RS0104035 and LACCS_RS0104400 and LACCS_RS0112215 and LACCS_RS0112235 and LACCS_RS0112280 and LACCS_RS0107975 and LACCS_RS0112225 and LACCS_RS0108585

4. RNA transcription
   -> RNA transcription  (cytoplasm)
   Genes: LACCS_RS0106210 and LACCS_RS0106340 and unknown gene and LACCS_RS0109235 and LACCS_RS0109180 and LACCS_RS0112370 and LACCS_RS0106335 and unknown gene and LACCS_RS0104350 and LACCS_RS0103840 and LACCS_RS0112170 and LACCS_RS14190 and (LACCS_RS0100340 or LACCS_RS0112375)

Boundary reactions, cytoplasm, leaves the system: 4-Hydroxy-benzyl alcohol; 5-deoxyribose; Hydroquinone.

Boundary reactions, cytoplasm, both ways: 4,5-dihydroxy-2,3-pentanedione; Produced biomass; Peptidoglycan polymer (n-1 subunits).

Boundary reactions, extracellular, both ways: 1,2-Diacyl-sn-glycerol (dioctadecanoyl, n-C18:0); meso-2,6-Diaminoheptanedioate; 5-Fluorouracil; 7-Aminoclonazepam; L-cysteate(1-); Acetate; Acetaldehyde; N-acetyl-D-glucosamine; Adenosylcobalamin; D-alanine; L-alanyl-L-aspartate; L-alanyl-L-glutamine; L-alanyl-L-glutamate; L-alanylglycine; L-alanyl-L-histidine; L-alanyl-L-leucine; L-alanyl-L-threonine; 7-Amino Nitrozepam; L-arabinose; Arbutin; L-arginine; arsenite; arsenate; L-aspartate; Biotin; butanesulfonate; calcium(2+); Cob(I)alamin; Cob(II)alamin; Cadmium; cellobiose; L-cysteinylglycine; Chloramphenicol; Choline; Choline sulfate; Chloride; Carbon dioxide; Co2+; L-Carnitine; Cu2+; Clonazepam; Dextrin; ethanesulfonate; Ethanol; 5-Fluorocytosine; Fe2+; Fe3+; Folate; Formate; D-Fructose; galactitol; D-Glucosamine; D-glucose; D-gluconate; L-glutamine; L-glutamate; Glycine; Glycyl-L-asparagine; Glycyl-L-aspartate; glycine betaine; Glycerol; Glycerol 3-phosphate; Gly-Cys; Glycyl-L-glutamine; Glycyl-L-glutamate; Glycylleucine; Glycyl-L-methionine; Glycylphenylalanine; Glycylproline; Glycyl-L-tyrosine; proton; Water; hexanesulfonate; Hg2+; Hypoxanthine; L-isoleucine; Isethionic acid; potassium; D-lactate; L-lactate; L-leucine; L-lysine; Maltose; D-Mannose; Melibiose; D-Methionine; L-methionine; L-methionyl-L-alanine; L-methionine-R-sulfoxide; L-Methionine Sulfoxide; magnesium; Mn2+; D-Mannitol; 3-(n-Morpholino)Propanesulfonic Acid; methanesulfonate; Nitrous oxide; Sodium; Nicotinate; Nitrosochloramphenicol; Ammonium; Nitric oxide; Nitrite; Nitrate; Nitrazepam, Benzalin, Neozepam; O2; Ornithine; Lead; L-phenylalanine; Protoheme; hydrogenphosphate; (R)-Pantothenate; L-proline; Putrescine; Riboflavin; Salicin; D-glucitol; D-serine; L-serine; Siroheme; sulfate; Spermidine; Succinate; Sucrose; sulfoacetate; Taurine; Thiamin; Trehalose; L-tryptophan; L-tyrosine; uracil; L-valine; Xanthine; aldehydo-D-xylose; Zinc.

Genes: LACCS_RS0106255, LACCS_RS0106235, LACCS_RS0103945, LACCS_RS0106215, LACCS_RS0102665, LACCS_RS0103950, LACCS_RS0106220, LACCS_RS0108735, LACCS_RS0103725, LACCS_RS0102320, LACCS_RS0103900, LACCS_RS0103765, LACCS_RS0107785, LACCS_RS0107790, LACCS_RS0103730, LACCS_RS0109185, LACCS_RS0109095, LACCS_RS0104360, LACCS_RS0103990, LACCS_RS0102290, LACCS_RS0104025, LACCS_RS0112200, LACCS_RS0102165, LACCS_RS0112240, LACCS_RS0112255, LACCS_RS15430, LACCS_RS0108930, LACCS_RS0102835, LACCS_RS15425, LACCS_RS0107770, LACCS_RS0112180, LACCS_RS0103000, LACCS_RS0102170, LACCS_RS0109010, LACCS_RS0107765, LACCS_RS0106280, LACCS_RS15375, LACCS_RS0101515, LACCS_RS0103025, LACCS_RS0108755, LACCS_RS0108740, LACCS_RS0108870, LACCS_RS0106250, LACCS_RS0112140, LACCS_RS0112275, LACCS_RS0112205, LACCS_RS0112135, LACCS_RS0112165, LACCS_RS0112315, LACCS_RS0112740, LACCS_RS0101490, LACCS_RS0108320, LACCS_RS0105875, LACCS_RS0102655, LACCS_RS0104110, LACCS_RS0112250, LACCS_RS0112245, LACCS_RS0112300, LACCS_RS0112290, LACCS_RS0112260, LACCS_RS0102660, LACCS_RS0109135, LACCS_RS0112295, LACCS_RS0112265, LACCS_RS0109100, LACCS_RS0112285, LACCS_RS0112210, LACCS_RS0112270, LACCS_RS0106260, LACCS_RS0101645, LACCS_RS0109000, LACCS_RS0104030, LACCS_RS0108750, LACCS_RS0109220, LACCS_RS0109680, LACCS_RS0111950, LACCS_RS0112230, LACCS_RS0112175, LACCS_RS15315, LACCS_RS0112220, LACCS_RS0112320, LACCS_RS0107760, LACCS_RS0109240, LACCS_RS0112750, LACCS_RS0107190, LACCS_RS0112745, LACCS_RS0105815, LACCS_RS0104105, LACCS_RS0108865, LACCS_RS0112680, LACCS_RS0104075, LACCS_RS0104035, LACCS_RS0104400, LACCS_RS0112215, LACCS_RS0112235, LACCS_RS0112280, LACCS_RS0107975, LACCS_RS0112225, LACCS_RS0108585, LACCS_RS0106210, LACCS_RS0106340, LACCS_RS0109235, LACCS_RS0109180, LACCS_RS0112370, LACCS_RS0106335, LACCS_RS0104350, LACCS_RS0103840, LACCS_RS0112170, LACCS_RS14190, LACCS_RS0100340, LACCS_RS0112375

Subsystem: Exchange/demand reaction